A KEGG organism pathway
Organism: Dehalococcoides mccartyi CBDB1 (Prokaryotes > Bacteria > Chloroflexota > Dehalococcoides)
The steps and any description are KEGG's general ones. This genome's genes are matched to them by orthology.

## Reaction sequence 1 (genes listed for only part of it)
1) GTP => 2,5-Diamino-6-(5-phospho-D-ribosylamino)pyrimidin-4(3H)-one. GTP + 4 H2O <=> Formate + 2,5-Diamino-6-(5-phospho-D-ribosylamino)pyrimidin-4(3H)-one + 2 Orthophosphate (R00425, EC 3.5.4.25). Catalysed by 3,4-dihydroxy 2-butanone 4-phosphate synthase / GTP cyclohydrolase II: ribA (cbdbA1103).
2) 2,5-Diamino-6-(5-phospho-D-ribosylamino)pyrimidin-4(3H)-one => 5-Amino-6-(5'-phosphoribosylamino)uracil. 2,5-Diamino-6-(5-phospho-D-ribosylamino)pyrimidin-4(3H)-one + H2O <=> 5-Amino-6-(5'-phosphoribosylamino)uracil + Ammonia (R03459, EC 3.5.4.26). Catalysed by diaminohydroxyphosphoribosylaminopyrimidine deaminase / 5-amino-6-(5-phosphoribosylamino)uracil reductase: ribD (cbdbA1105).
3) 5-Amino-6-(5'-phosphoribosylamino)uracil => 5-Amino-6-(5'-phospho-D-ribitylamino)uracil. 5-Amino-6-(5'-phospho-D-ribitylamino)uracil + NADP+ <=> 5-Amino-6-(5'-phosphoribosylamino)uracil + NADPH + H+ (R03458, EC 1.1.1.193). Catalysed by diaminohydroxyphosphoribosylaminopyrimidine deaminase / 5-amino-6-(5-phosphoribosylamino)uracil reductase: ribD.
4) 5-Amino-6-(5'-phospho-D-ribitylamino)uracil => 5-Amino-6-(1-D-ribitylamino)uracil. Reaction R07280. No gene is listed for this step.
5) New starting compound: D-Ribulose 5-phosphate => L-3,4-Dihydroxybutan-2-one 4-phosphate. D-Ribulose 5-phosphate <=> L-3,4-Dihydroxybutan-2-one 4-phosphate + Formate (R07281, EC 4.1.99.12). Catalysed by 3,4-dihydroxy 2-butanone 4-phosphate synthase / GTP cyclohydrolase II: ribA.
6) 5-Amino-6-(1-D-ribitylamino)uracil + L-3,4-Dihydroxybutan-2-one 4-phosphate => 6,7-Dimethyl-8-(D-ribityl)lumazine. 5-Amino-6-(1-D-ribitylamino)uracil + L-3,4-Dihydroxybutan-2-one 4-phosphate <=> 6,7-Dimethyl-8-(D-ribityl)lumazine + 2 H2O + Orthophosphate (R04457, EC 2.5.1.78). Catalysed by 6,7-dimethyl-8-ribityllumazine synthase: ribH (cbdbA1102).
7) 6,7-Dimethyl-8-(D-ribityl)lumazine => Riboflavin. 2 6,7-Dimethyl-8-(D-ribityl)lumazine <=> Riboflavin + 5-Amino-6-(1-D-ribitylamino)uracil (R00066, EC 2.5.1.9). Catalysed by riboflavin synthase: ribE (cbdbA1104).
8) Riboflavin => FMN. ATP + Riboflavin <=> ADP + FMN (R00549, EC 2.7.1.26). Catalysed by riboflavin kinase / FMN adenylyltransferase: ribF (cbdbA584).
9) FMN => FAD. ATP + FMN <=> Diphosphate + FAD (R00161, EC 2.7.7.2). Catalysed by riboflavin kinase / FMN adenylyltransferase: ribF.

## Further reactions
  Dimethylallyl diphosphate => Dimethylallyl phosphate. Dimethylallyl diphosphate + H2O <=> Dimethylallyl phosphate + Orthophosphate (R12896, EC 3.6.1.-). Catalysed by ADP-ribose diphosphatase: cbdbA416.

## Compounds on the reference map, across all species
FAD; GTP; FMN; D-Ribulose 5-phosphate; Dimethylallyl diphosphate; Riboflavin; Ribitol; Reduced riboflavin; 5-Amino-6-(5'-phosphoribosylamino)uracil; 2,5-Diamino-6-(5-phospho-D-ribosylamino)pyrimidin-4(3H)-one; FADH2; Prenol; Lumichrome; Reduced FMN; Dimethylbenzimidazole; 6,7-Dimethyl-8-(D-ribityl)lumazine; 5-Amino-6-(5'-phospho-D-ribitylamino)uracil; 5-Amino-6-(1-D-ribitylamino)uracil; 7-Hydroxy-6-methyl-8-ribityllumazine; L-3,4-Dihydroxybutan-2-one 4-phosphate; 2-Amino-5-formylamino-6-(5-phospho-D-ribosylamino)pyrimidin-4(3H)-one; 2,5-Diamino-6-(5-phospho-D-ribitylamino)pyrimidin-4(3H)-one; Dimethylallyl phosphate; Prenylated FMNH2

Name of this pathway: Riboflavin metabolism - Dehalococcoides mccartyi CBDB1
KEGG pathway deh00740
Class: Metabolism > Metabolism of cofactors and vitamins

## Related pathways
  Pentose phosphate pathway; Pentose and glucuronate interconversions; Purine metabolism; Porphyrin metabolism; Terpenoid backbone biosynthesis
